Phosphatidate phosphatase LPIN1 (gene LPIN1, UniProt Q14693, HMDBP11805, locus 2p25.1); also called Lipin-1 (part 32 of 86)

Organism: Homo sapiens

Pathways
De Novo Triacylglycerol Biosynthesis TG(19:0/a-25:0/i-17:0) (SMP33498); De Novo Triacylglycerol Biosynthesis TG(19:0/a-25:0/i-18:0) (SMP33499); De Novo Triacylglycerol Biosynthesis TG(19:0/a-25:0/i-19:0) (SMP33500); De Novo Triacylglycerol Biosynthesis TG(19:0/a-25:0/i-20:0) (SMP33501); De Novo Triacylglycerol Biosynthesis TG(19:0/a-25:0/i-21:0) (SMP33502); De Novo Triacylglycerol Biosynthesis TG(19:0/a-25:0/i-22:0) (SMP33503); De Novo Triacylglycerol Biosynthesis TG(19:0/a-25:0/i-24:0) (SMP33504); De Novo Triacylglycerol Biosynthesis TG(19:0/i-20:0/20:0) (SMP33505); De Novo Triacylglycerol Biosynthesis TG(19:0/i-20:0/21:0) (SMP33506); De Novo Triacylglycerol Biosynthesis TG(19:0/i-20:0/22:0) (SMP33507); De Novo Triacylglycerol Biosynthesis TG(19:0/i-20:0/a-21:0) (SMP33508); De Novo Triacylglycerol Biosynthesis TG(19:0/i-20:0/a-25:0) (SMP33509); De Novo Triacylglycerol Biosynthesis TG(19:0/i-20:0/i-20:0) (SMP33510); De Novo Triacylglycerol Biosynthesis TG(19:0/i-20:0/i-21:0) (SMP33511); De Novo Triacylglycerol Biosynthesis TG(19:0/i-20:0/i-22:0) (SMP33512); De Novo Triacylglycerol Biosynthesis TG(19:0/i-20:0/i-24:0) (SMP33513); De Novo Triacylglycerol Biosynthesis TG(19:0/i-21:0/10:0) (SMP33514); De Novo Triacylglycerol Biosynthesis TG(19:0/i-21:0/12:0) (SMP33515); De Novo Triacylglycerol Biosynthesis TG(19:0/i-21:0/13:0) (SMP33516); De Novo Triacylglycerol Biosynthesis TG(19:0/i-21:0/14:0) (SMP33517); De Novo Triacylglycerol Biosynthesis TG(19:0/i-21:0/15:0) (SMP33518); De Novo Triacylglycerol Biosynthesis TG(19:0/i-21:0/16:0) (SMP33519); De Novo Triacylglycerol Biosynthesis TG(19:0/i-21:0/17:0) (SMP33520); De Novo Triacylglycerol Biosynthesis TG(19:0/i-21:0/18:0) (SMP33521); De Novo Triacylglycerol Biosynthesis TG(19:0/i-21:0/20:0) (SMP33522); De Novo Triacylglycerol Biosynthesis TG(19:0/i-21:0/21:0) (SMP33523); De Novo Triacylglycerol Biosynthesis TG(19:0/i-21:0/22:0) (SMP33524); De Novo Triacylglycerol Biosynthesis TG(19:0/i-21:0/8:0) (SMP33525); De Novo Triacylglycerol Biosynthesis TG(19:0/i-21:0/a-13:0) (SMP33526); De Novo Triacylglycerol Biosynthesis TG(19:0/i-21:0/a-15:0) (SMP33527); De Novo Triacylglycerol Biosynthesis TG(19:0/i-21:0/a-17:0) (SMP33528); De Novo Triacylglycerol Biosynthesis TG(19:0/i-21:0/a-21:0) (SMP33529); De Novo Triacylglycerol Biosynthesis TG(19:0/i-21:0/a-25:0) (SMP33530); De Novo Triacylglycerol Biosynthesis TG(19:0/i-21:0/i-12:0) (SMP33531); De Novo Triacylglycerol Biosynthesis TG(19:0/i-21:0/i-13:0) (SMP33532); De Novo Triacylglycerol Biosynthesis TG(19:0/i-21:0/i-14:0) (SMP33533); De Novo Triacylglycerol Biosynthesis TG(19:0/i-21:0/i-15:0) (SMP33534); De Novo Triacylglycerol Biosynthesis TG(19:0/i-21:0/i-16:0) (SMP33535); De Novo Triacylglycerol Biosynthesis TG(19:0/i-21:0/i-17:0) (SMP33536); De Novo Triacylglycerol Biosynthesis TG(19:0/i-21:0/i-18:0) (SMP33537); De Novo Triacylglycerol Biosynthesis TG(19:0/i-21:0/i-19:0) (SMP33538); De Novo Triacylglycerol Biosynthesis TG(19:0/i-21:0/i-20:0) (SMP33539); De Novo Triacylglycerol Biosynthesis TG(19:0/i-21:0/i-21:0) (SMP33540); De Novo Triacylglycerol Biosynthesis TG(19:0/i-21:0/i-22:0) (SMP33541); De Novo Triacylglycerol Biosynthesis TG(19:0/i-21:0/i-24:0) (SMP33542); De Novo Triacylglycerol Biosynthesis TG(19:0/i-22:0/10:0) (SMP33543); De Novo Triacylglycerol Biosynthesis TG(19:0/i-22:0/12:0) (SMP33544); De Novo Triacylglycerol Biosynthesis TG(19:0/i-22:0/13:0) (SMP33545); De Novo Triacylglycerol Biosynthesis TG(19:0/i-22:0/14:0) (SMP33546); De Novo Triacylglycerol Biosynthesis TG(19:0/i-22:0/15:0) (SMP33547); De Novo Triacylglycerol Biosynthesis TG(19:0/i-22:0/16:0) (SMP33548); De Novo Triacylglycerol Biosynthesis TG(19:0/i-22:0/17:0) (SMP33549); De Novo Triacylglycerol Biosynthesis TG(19:0/i-22:0/18:0) (SMP33550); De Novo Triacylglycerol Biosynthesis TG(19:0/i-22:0/20:0) (SMP33551); De Novo Triacylglycerol Biosynthesis TG(19:0/i-22:0/21:0) (SMP33552); De Novo Triacylglycerol Biosynthesis TG(19:0/i-22:0/22:0) (SMP33553); De Novo Triacylglycerol Biosynthesis TG(19:0/i-22:0/8:0) (SMP33554); De Novo Triacylglycerol Biosynthesis TG(19:0/i-22:0/a-13:0) (SMP33555); De Novo Triacylglycerol Biosynthesis TG(19:0/i-22:0/a-15:0) (SMP33556); De Novo Triacylglycerol Biosynthesis TG(19:0/i-22:0/a-17:0) (SMP33557); De Novo Triacylglycerol Biosynthesis TG(19:0/i-22:0/a-21:0) (SMP33558); De Novo Triacylglycerol Biosynthesis TG(19:0/i-22:0/a-25:0) (SMP33559); De Novo Triacylglycerol Biosynthesis TG(19:0/i-22:0/i-12:0) (SMP33560); De Novo Triacylglycerol Biosynthesis TG(19:0/i-22:0/i-13:0) (SMP33561); De Novo Triacylglycerol Biosynthesis TG(19:0/i-22:0/i-14:0) (SMP33562); De Novo Triacylglycerol Biosynthesis TG(19:0/i-22:0/i-15:0) (SMP33563); De Novo Triacylglycerol Biosynthesis TG(19:0/i-22:0/i-16:0) (SMP33564); De Novo Triacylglycerol Biosynthesis TG(19:0/i-22:0/i-17:0) (SMP33565); De Novo Triacylglycerol Biosynthesis TG(19:0/i-22:0/i-18:0) (SMP33566); De Novo Triacylglycerol Biosynthesis TG(19:0/i-22:0/i-19:0) (SMP33567); De Novo Triacylglycerol Biosynthesis TG(19:0/i-22:0/i-20:0) (SMP33568); De Novo Triacylglycerol Biosynthesis TG(19:0/i-22:0/i-21:0) (SMP33569); De Novo Triacylglycerol Biosynthesis TG(19:0/i-22:0/i-22:0) (SMP33570); De Novo Triacylglycerol Biosynthesis TG(19:0/i-22:0/i-24:0) (SMP33571); De Novo Triacylglycerol Biosynthesis TG(19:0/i-24:0/10:0) (SMP33572); De Novo Triacylglycerol Biosynthesis TG(19:0/i-24:0/12:0) (SMP33573); De Novo Triacylglycerol Biosynthesis TG(19:0/i-24:0/13:0) (SMP33574); De Novo Triacylglycerol Biosynthesis TG(19:0/i-24:0/14:0) (SMP33575); De Novo Triacylglycerol Biosynthesis TG(19:0/i-24:0/15:0) (SMP33576); De Novo Triacylglycerol Biosynthesis TG(19:0/i-24:0/16:0) (SMP33577); De Novo Triacylglycerol Biosynthesis TG(19:0/i-24:0/17:0) (SMP33578); De Novo Triacylglycerol Biosynthesis TG(19:0/i-24:0/18:0) (SMP33579); De Novo Triacylglycerol Biosynthesis TG(19:0/i-24:0/20:0) (SMP33580); De Novo Triacylglycerol Biosynthesis TG(19:0/i-24:0/21:0) (SMP33581); De Novo Triacylglycerol Biosynthesis TG(19:0/i-24:0/22:0) (SMP33582); De Novo Triacylglycerol Biosynthesis TG(19:0/i-24:0/8:0) (SMP33583); De Novo Triacylglycerol Biosynthesis TG(19:0/i-24:0/a-13:0) (SMP33584); De Novo Triacylglycerol Biosynthesis TG(19:0/i-24:0/a-15:0) (SMP33585); De Novo Triacylglycerol Biosynthesis TG(19:0/i-24:0/a-17:0) (SMP33586); De Novo Triacylglycerol Biosynthesis TG(19:0/i-24:0/a-21:0) (SMP33587); De Novo Triacylglycerol Biosynthesis TG(19:0/i-24:0/a-25:0) (SMP33588); De Novo Triacylglycerol Biosynthesis TG(19:0/i-24:0/i-12:0) (SMP33589); De Novo Triacylglycerol Biosynthesis TG(19:0/i-24:0/i-13:0) (SMP33590); De Novo Triacylglycerol Biosynthesis TG(19:0/i-24:0/i-14:0) (SMP33591); De Novo Triacylglycerol Biosynthesis TG(19:0/i-24:0/i-15:0) (SMP33592); De Novo Triacylglycerol Biosynthesis TG(19:0/i-24:0/i-16:0) (SMP33593); De Novo Triacylglycerol Biosynthesis TG(19:0/i-24:0/i-17:0) (SMP33594); De Novo Triacylglycerol Biosynthesis TG(19:0/i-24:0/i-18:0) (SMP33595); De Novo Triacylglycerol Biosynthesis TG(19:0/i-24:0/i-19:0) (SMP33596); De Novo Triacylglycerol Biosynthesis TG(19:0/i-24:0/i-20:0) (SMP33597); De Novo Triacylglycerol Biosynthesis TG(19:0/i-24:0/i-21:0) (SMP33598); De Novo Triacylglycerol Biosynthesis TG(19:0/i-24:0/i-22:0) (SMP33599); De Novo Triacylglycerol Biosynthesis TG(19:0/i-24:0/i-24:0) (SMP33600); De Novo Triacylglycerol Biosynthesis TG(20:0/10:0/10:0) (SMP26289); De Novo Triacylglycerol Biosynthesis TG(20:0/10:0/12:0) (SMP26284); De Novo Triacylglycerol Biosynthesis TG(20:0/10:0/13:0) (SMP26286); De Novo Triacylglycerol Biosynthesis TG(20:0/10:0/14:0) (SMP26200); De Novo Triacylglycerol Biosynthesis TG(20:0/10:0/15:0) (SMP26202); De Novo Triacylglycerol Biosynthesis TG(20:0/10:0/16:0) (SMP26199); De Novo Triacylglycerol Biosynthesis TG(20:0/10:0/17:0) (SMP26243); De Novo Triacylglycerol Biosynthesis TG(20:0/10:0/18:0) (SMP26285); De Novo Triacylglycerol Biosynthesis TG(20:0/10:0/19:0) (SMP26173); De Novo Triacylglycerol Biosynthesis TG(20:0/10:0/21:0) (SMP26220); De Novo Triacylglycerol Biosynthesis TG(20:0/10:0/22:0) (SMP26159); De Novo Triacylglycerol Biosynthesis TG(20:0/10:0/8:0) (SMP26279); De Novo Triacylglycerol Biosynthesis TG(20:0/10:0/a-13:0) (SMP33601); De Novo Triacylglycerol Biosynthesis TG(20:0/10:0/a-15:0) (SMP33602); De Novo Triacylglycerol Biosynthesis TG(20:0/10:0/a-17:0) (SMP33603); De Novo Triacylglycerol Biosynthesis TG(20:0/10:0/a-21:0) (SMP33604); De Novo Triacylglycerol Biosynthesis TG(20:0/10:0/a-25:0) (SMP33605); De Novo Triacylglycerol Biosynthesis TG(20:0/10:0/i-12:0) (SMP33606); De Novo Triacylglycerol Biosynthesis TG(20:0/10:0/i-13:0) (SMP33607); De Novo Triacylglycerol Biosynthesis TG(20:0/10:0/i-14:0) (SMP33608); De Novo Triacylglycerol Biosynthesis TG(20:0/10:0/i-15:0) (SMP33609); De Novo Triacylglycerol Biosynthesis TG(20:0/10:0/i-16:0) (SMP33610); De Novo Triacylglycerol Biosynthesis TG(20:0/10:0/i-17:0) (SMP33611); De Novo Triacylglycerol Biosynthesis TG(20:0/10:0/i-18:0) (SMP33612); De Novo Triacylglycerol Biosynthesis TG(20:0/10:0/i-19:0) (SMP33613); De Novo Triacylglycerol Biosynthesis TG(20:0/10:0/i-20:0) (SMP33614); De Novo Triacylglycerol Biosynthesis TG(20:0/10:0/i-21:0) (SMP33615); De Novo Triacylglycerol Biosynthesis TG(20:0/10:0/i-22:0) (SMP33616); De Novo Triacylglycerol Biosynthesis TG(20:0/10:0/i-24:0) (SMP33617); De Novo Triacylglycerol Biosynthesis TG(20:0/12:0/10:0) (SMP26262); De Novo Triacylglycerol Biosynthesis TG(20:0/12:0/12:0) (SMP26291); De Novo Triacylglycerol Biosynthesis TG(20:0/12:0/13:0) (SMP26255); De Novo Triacylglycerol Biosynthesis TG(20:0/12:0/14:0) (SMP26260); De Novo Triacylglycerol Biosynthesis TG(20:0/12:0/15:0) (SMP26277); De Novo Triacylglycerol Biosynthesis TG(20:0/12:0/16:0) (SMP26206); De Novo Triacylglycerol Biosynthesis TG(20:0/12:0/17:0) (SMP26226); De Novo Triacylglycerol Biosynthesis TG(20:0/12:0/18:0) (SMP26211); De Novo Triacylglycerol Biosynthesis TG(20:0/12:0/19:0) (SMP26197); De Novo Triacylglycerol Biosynthesis TG(20:0/12:0/21:0) (SMP26268); De Novo Triacylglycerol Biosynthesis TG(20:0/12:0/22:0) (SMP26248); De Novo Triacylglycerol Biosynthesis TG(20:0/12:0/8:0) (SMP26164); De Novo Triacylglycerol Biosynthesis TG(20:0/12:0/a-13:0) (SMP33618); De Novo Triacylglycerol Biosynthesis TG(20:0/12:0/a-15:0) (SMP33619); De Novo Triacylglycerol Biosynthesis TG(20:0/12:0/a-17:0) (SMP33620); De Novo Triacylglycerol Biosynthesis TG(20:0/12:0/a-25:0) (SMP33621); De Novo Triacylglycerol Biosynthesis TG(20:0/12:0/i-12:0) (SMP33622); De Novo Triacylglycerol Biosynthesis TG(20:0/12:0/i-13:0) (SMP33623); De Novo Triacylglycerol Biosynthesis TG(20:0/12:0/i-14:0) (SMP33624); De Novo Triacylglycerol Biosynthesis TG(20:0/12:0/i-15:0) (SMP33625); De Novo Triacylglycerol Biosynthesis TG(20:0/12:0/i-16:0) (SMP33626); De Novo Triacylglycerol Biosynthesis TG(20:0/12:0/i-17:0) (SMP33627); De Novo Triacylglycerol Biosynthesis TG(20:0/12:0/i-18:0) (SMP33628); De Novo Triacylglycerol Biosynthesis TG(20:0/12:0/i-19:0) (SMP33629); De Novo Triacylglycerol Biosynthesis TG(20:0/12:0/i-20:0) (SMP33630); De Novo Triacylglycerol Biosynthesis TG(20:0/12:0/i-21:0) (SMP33631); De Novo Triacylglycerol Biosynthesis TG(20:0/12:0/i-22:0) (SMP33632); De Novo Triacylglycerol Biosynthesis TG(20:0/12:0/i-24:0) (SMP33633); De Novo Triacylglycerol Biosynthesis TG(20:0/13:0/10:0) (SMP26155); De Novo Triacylglycerol Biosynthesis TG(20:0/13:0/12:0) (SMP26287); De Novo Triacylglycerol Biosynthesis TG(20:0/13:0/13:0) (SMP26280); De Novo Triacylglycerol Biosynthesis TG(20:0/13:0/14:0) (SMP26290); De Novo Triacylglycerol Biosynthesis TG(20:0/13:0/15:0) (SMP26149); De Novo Triacylglycerol Biosynthesis TG(20:0/13:0/16:0) (SMP26146); De Novo Triacylglycerol Biosynthesis TG(20:0/13:0/17:0) (SMP26253); De Novo Triacylglycerol Biosynthesis TG(20:0/13:0/18:0) (SMP26282); De Novo Triacylglycerol Biosynthesis TG(20:0/13:0/19:0) (SMP26274); De Novo Triacylglycerol Biosynthesis TG(20:0/13:0/21:0) (SMP26247); De Novo Triacylglycerol Biosynthesis TG(20:0/13:0/22:0) (SMP26189); De Novo Triacylglycerol Biosynthesis TG(20:0/13:0/8:0) (SMP26181); De Novo Triacylglycerol Biosynthesis TG(20:0/13:0/a-13:0) (SMP33634); De Novo Triacylglycerol Biosynthesis TG(20:0/13:0/a-15:0) (SMP33635); De Novo Triacylglycerol Biosynthesis TG(20:0/13:0/a-17:0) (SMP33636); De Novo Triacylglycerol Biosynthesis TG(20:0/13:0/a-21:0) (SMP33637); De Novo Triacylglycerol Biosynthesis TG(20:0/13:0/a-25:0) (SMP33638); De Novo Triacylglycerol Biosynthesis TG(20:0/13:0/i-12:0) (SMP33639); De Novo Triacylglycerol Biosynthesis TG(20:0/13:0/i-13:0) (SMP33640); De Novo Triacylglycerol Biosynthesis TG(20:0/13:0/i-14:0) (SMP33641); De Novo Triacylglycerol Biosynthesis TG(20:0/13:0/i-15:0) (SMP33642); De Novo Triacylglycerol Biosynthesis TG(20:0/13:0/i-16:0) (SMP33643); De Novo Triacylglycerol Biosynthesis TG(20:0/13:0/i-17:0) (SMP33644); De Novo Triacylglycerol Biosynthesis TG(20:0/13:0/i-18:0) (SMP33645); De Novo Triacylglycerol Biosynthesis TG(20:0/13:0/i-19:0) (SMP33646); De Novo Triacylglycerol Biosynthesis TG(20:0/13:0/i-20:0) (SMP33647); De Novo Triacylglycerol Biosynthesis TG(20:0/13:0/i-21:0) (SMP33648); De Novo Triacylglycerol Biosynthesis TG(20:0/13:0/i-22:0) (SMP33649); De Novo Triacylglycerol Biosynthesis TG(20:0/13:0/i-24:0) (SMP33650); De Novo Triacylglycerol Biosynthesis TG(20:0/14:0/10:0) (SMP26275); De Novo Triacylglycerol Biosynthesis TG(20:0/14:0/12:0) (SMP26147); De Novo Triacylglycerol Biosynthesis TG(20:0/14:0/13:0) (SMP26209); De Novo Triacylglycerol Biosynthesis TG(20:0/14:0/14:0) (SMP26201); De Novo Triacylglycerol Biosynthesis TG(20:0/14:0/14:1(9Z)) (SMP18866); De Novo Triacylglycerol Biosynthesis TG(20:0/14:0/15:0) (SMP26228); De Novo Triacylglycerol Biosynthesis TG(20:0/14:0/16:0) (SMP26196); De Novo Triacylglycerol Biosynthesis TG(20:0/14:0/16:1(9Z)) (SMP18867); De Novo Triacylglycerol Biosynthesis TG(20:0/14:0/17:0) (SMP26245); De Novo Triacylglycerol Biosynthesis TG(20:0/14:0/18:0) (SMP26218); De Novo Triacylglycerol Biosynthesis TG(20:0/14:0/18:1(11Z)) (SMP18868); De Novo Triacylglycerol Biosynthesis TG(20:0/14:0/18:1(9Z)) (SMP18869); De Novo Triacylglycerol Biosynthesis TG(20:0/14:0/18:2(9Z,12Z)) (SMP18874); De Novo Triacylglycerol Biosynthesis TG(20:0/14:0/18:3(6Z,9Z,12Z)) (SMP18875); De Novo Triacylglycerol Biosynthesis TG(20:0/14:0/18:3(9Z,12Z,15Z)) (SMP18880); De Novo Triacylglycerol Biosynthesis TG(20:0/14:0/18:4(6Z,9Z,12Z,15Z)) (SMP18881); De Novo Triacylglycerol Biosynthesis TG(20:0/14:0/19:0) (SMP26148); De Novo Triacylglycerol Biosynthesis TG(20:0/14:0/20:0) (SMP18863); De Novo Triacylglycerol Biosynthesis TG(20:0/14:0/20:1(11Z)) (SMP18870); De Novo Triacylglycerol Biosynthesis TG(20:0/14:0/20:2(11Z,14Z)) (SMP33651); De Novo Triacylglycerol Biosynthesis TG(20:0/14:0/20:3(5Z,8Z,11Z)) (SMP18871); De Novo Triacylglycerol Biosynthesis TG(20:0/14:0/20:3(8Z,11Z,14Z)) (SMP33652); De Novo Triacylglycerol Biosynthesis TG(20:0/14:0/20:4(5Z,8Z,11Z,14Z)) (SMP18876); De Novo Triacylglycerol Biosynthesis TG(20:0/14:0/20:4(8Z,11Z,14Z,17Z)) (SMP18882); De Novo Triacylglycerol Biosynthesis TG(20:0/14:0/20:5(5Z,8Z,11Z,14Z,17Z)) (SMP18883); De Novo Triacylglycerol Biosynthesis TG(20:0/14:0/21:0) (SMP26174); De Novo Triacylglycerol Biosynthesis TG(20:0/14:0/22:0) (SMP18864); De Novo Triacylglycerol Biosynthesis TG(20:0/14:0/22:1(13Z)) (SMP18872); De Novo Triacylglycerol Biosynthesis TG(20:0/14:0/22:2(13Z,16Z)) (SMP18877); De Novo Triacylglycerol Biosynthesis TG(20:0/14:0/22:4(7Z,10Z,13Z,16Z)) (SMP18878); De Novo Triacylglycerol Biosynthesis TG(20:0/14:0/22:5(4Z,7Z,10Z,13Z,16Z)) (SMP18879); De Novo Triacylglycerol Biosynthesis TG(20:0/14:0/22:5(7Z,10Z,13Z,16Z,19Z)) (SMP18884); De Novo Triacylglycerol Biosynthesis TG(20:0/14:0/22:6(4Z,7Z,10Z,13Z,16Z,19Z)) (SMP18885); De Novo Triacylglycerol Biosynthesis TG(20:0/14:0/24:0) (SMP18865); De Novo Triacylglycerol Biosynthesis TG(20:0/14:0/24:1(15Z)) (SMP18873); De Novo Triacylglycerol Biosynthesis TG(20:0/14:0/8:0) (SMP26293); De Novo Triacylglycerol Biosynthesis TG(20:0/14:0/a-13:0) (SMP33653); De Novo Triacylglycerol Biosynthesis TG(20:0/14:0/a-15:0) (SMP33654); De Novo Triacylglycerol Biosynthesis TG(20:0/14:0/a-17:0) (SMP33655); De Novo Triacylglycerol Biosynthesis TG(20:0/14:0/a-21:0) (SMP33656); De Novo Triacylglycerol Biosynthesis TG(20:0/14:0/a-25:0) (SMP33657); De Novo Triacylglycerol Biosynthesis TG(20:0/14:0/i-12:0) (SMP33658); De Novo Triacylglycerol Biosynthesis TG(20:0/14:0/i-13:0) (SMP33659); De Novo Triacylglycerol Biosynthesis TG(20:0/14:0/i-14:0) (SMP33660); De Novo Triacylglycerol Biosynthesis TG(20:0/14:0/i-15:0) (SMP33661); De Novo Triacylglycerol Biosynthesis TG(20:0/14:0/i-16:0) (SMP33662); De Novo Triacylglycerol Biosynthesis TG(20:0/14:0/i-17:0) (SMP33663); De Novo Triacylglycerol Biosynthesis TG(20:0/14:0/i-18:0) (SMP33664); De Novo Triacylglycerol Biosynthesis TG(20:0/14:0/i-19:0) (SMP33665); De Novo Triacylglycerol Biosynthesis TG(20:0/14:0/i-20:0) (SMP33666); De Novo Triacylglycerol Biosynthesis TG(20:0/14:0/i-21:0) (SMP33667); De Novo Triacylglycerol Biosynthesis TG(20:0/14:0/i-22:0) (SMP33668); De Novo Triacylglycerol Biosynthesis TG(20:0/14:0/i-24:0) (SMP33669); De Novo Triacylglycerol Biosynthesis TG(20:0/14:1(9Z)/14:1(9Z)) (SMP19024); De Novo Triacylglycerol Biosynthesis TG(20:0/14:1(9Z)/16:1(9Z)) (SMP19025); De Novo Triacylglycerol Biosynthesis TG(20:0/14:1(9Z)/18:1(11Z)) (SMP19026); De Novo Triacylglycerol Biosynthesis TG(20:0/14:1(9Z)/18:1(9Z)) (SMP19027); De Novo Triacylglycerol Biosynthesis TG(20:0/14:1(9Z)/18:2(9Z,12Z)) (SMP19032); De Novo Triacylglycerol Biosynthesis TG(20:0/14:1(9Z)/18:3(6Z,9Z,12Z)) (SMP19033); De Novo Triacylglycerol Biosynthesis TG(20:0/14:1(9Z)/18:3(9Z,12Z,15Z)) (SMP19038); De Novo Triacylglycerol Biosynthesis TG(20:0/14:1(9Z)/18:4(6Z,9Z,12Z,15Z)) (SMP19039); De Novo Triacylglycerol Biosynthesis TG(20:0/14:1(9Z)/20:0) (SMP19021); De Novo Triacylglycerol Biosynthesis TG(20:0/14:1(9Z)/20:1(11Z)) (SMP19028); De Novo Triacylglycerol Biosynthesis TG(20:0/14:1(9Z)/20:2(11Z,14Z)) (SMP33670); De Novo Triacylglycerol Biosynthesis TG(20:0/14:1(9Z)/20:3(5Z,8Z,11Z)) (SMP19029); De Novo Triacylglycerol Biosynthesis TG(20:0/14:1(9Z)/20:3(8Z,11Z,14Z)) (SMP33671); De Novo Triacylglycerol Biosynthesis TG(20:0/14:1(9Z)/20:4(5Z,8Z,11Z,14Z)) (SMP19034); De Novo Triacylglycerol Biosynthesis TG(20:0/14:1(9Z)/20:4(8Z,11Z,14Z,17Z)) (SMP19040); De Novo Triacylglycerol Biosynthesis TG(20:0/14:1(9Z)/20:5(5Z,8Z,11Z,14Z,17Z)) (SMP19041); De Novo Triacylglycerol Biosynthesis TG(20:0/14:1(9Z)/22:0) (SMP19022); De Novo Triacylglycerol Biosynthesis TG(20:0/14:1(9Z)/22:1(13Z)) (SMP19030); De Novo Triacylglycerol Biosynthesis TG(20:0/14:1(9Z)/22:2(13Z,16Z)) (SMP19035); De Novo Triacylglycerol Biosynthesis TG(20:0/14:1(9Z)/22:4(7Z,10Z,13Z,16Z)) (SMP19036); De Novo Triacylglycerol Biosynthesis TG(20:0/14:1(9Z)/22:5(4Z,7Z,10Z,13Z,16Z)) (SMP19037); De Novo Triacylglycerol Biosynthesis TG(20:0/14:1(9Z)/22:5(7Z,10Z,13Z,16Z,19Z)) (SMP19042); De Novo Triacylglycerol Biosynthesis TG(20:0/14:1(9Z)/22:6(4Z,7Z,10Z,13Z,16Z,19Z)) (SMP19043); De Novo Triacylglycerol Biosynthesis TG(20:0/14:1(9Z)/24:0) (SMP19023); De Novo Triacylglycerol Biosynthesis TG(20:0/14:1(9Z)/24:1(15Z)) (SMP19031); De Novo Triacylglycerol Biosynthesis TG(20:0/15:0/10:0) (SMP26169); De Novo Triacylglycerol Biosynthesis TG(20:0/15:0/12:0) (SMP26272); De Novo Triacylglycerol Biosynthesis TG(20:0/15:0/13:0) (SMP26278); De Novo Triacylglycerol Biosynthesis TG(20:0/15:0/14:0) (SMP26233); De Novo Triacylglycerol Biosynthesis TG(20:0/15:0/14:1(9Z)) (SMP18889); De Novo Triacylglycerol Biosynthesis TG(20:0/15:0/15:0) (SMP26297); De Novo Triacylglycerol Biosynthesis TG(20:0/15:0/16:0) (SMP26179); De Novo Triacylglycerol Biosynthesis TG(20:0/15:0/16:1(9Z)) (SMP18890); De Novo Triacylglycerol Biosynthesis TG(20:0/15:0/17:0) (SMP26190); De Novo Triacylglycerol Biosynthesis TG(20:0/15:0/18:0) (SMP26171); De Novo Triacylglycerol Biosynthesis TG(20:0/15:0/18:1(11Z)) (SMP18891); De Novo Triacylglycerol Biosynthesis TG(20:0/15:0/18:1(9Z)) (SMP18892); De Novo Triacylglycerol Biosynthesis TG(20:0/15:0/18:2(9Z,12Z)) (SMP18897); De Novo Triacylglycerol Biosynthesis TG(20:0/15:0/18:3(6Z,9Z,12Z)) (SMP18898); De Novo Triacylglycerol Biosynthesis TG(20:0/15:0/18:3(9Z,12Z,15Z)) (SMP18903); De Novo Triacylglycerol Biosynthesis TG(20:0/15:0/18:4(6Z,9Z,12Z,15Z)) (SMP18904); De Novo Triacylglycerol Biosynthesis TG(20:0/15:0/19:0) (SMP26246); De Novo Triacylglycerol Biosynthesis TG(20:0/15:0/20:0) (SMP18886); De Novo Triacylglycerol Biosynthesis TG(20:0/15:0/20:1(11Z)) (SMP18893); De Novo Triacylglycerol Biosynthesis TG(20:0/15:0/20:2(11Z,14Z)) (SMP33672); De Novo Triacylglycerol Biosynthesis TG(20:0/15:0/20:3(5Z,8Z,11Z)) (SMP18894); De Novo Triacylglycerol Biosynthesis TG(20:0/15:0/20:3(8Z,11Z,14Z)) (SMP33673); De Novo Triacylglycerol Biosynthesis TG(20:0/15:0/20:4(5Z,8Z,11Z,14Z)) (SMP18899); De Novo Triacylglycerol Biosynthesis TG(20:0/15:0/20:4(8Z,11Z,14Z,17Z)) (SMP18905); De Novo Triacylglycerol Biosynthesis TG(20:0/15:0/20:5(5Z,8Z,11Z,14Z,17Z)) (SMP18906); De Novo Triacylglycerol Biosynthesis TG(20:0/15:0/21:0) (SMP26232); De Novo Triacylglycerol Biosynthesis TG(20:0/15:0/22:0) (SMP18887); De Novo Triacylglycerol Biosynthesis TG(20:0/15:0/22:1(13Z)) (SMP18895); De Novo Triacylglycerol Biosynthesis TG(20:0/15:0/22:2(13Z,16Z)) (SMP18900); De Novo Triacylglycerol Biosynthesis TG(20:0/15:0/22:4(7Z,10Z,13Z,16Z)) (SMP18901); De Novo Triacylglycerol Biosynthesis TG(20:0/15:0/22:5(4Z,7Z,10Z,13Z,16Z)) (SMP18902); De Novo Triacylglycerol Biosynthesis TG(20:0/15:0/22:5(7Z,10Z,13Z,16Z,19Z)) (SMP18907); De Novo Triacylglycerol Biosynthesis TG(20:0/15:0/22:6(4Z,7Z,10Z,13Z,16Z,19Z)) (SMP18908); De Novo Triacylglycerol Biosynthesis TG(20:0/15:0/24:0) (SMP18888); De Novo Triacylglycerol Biosynthesis TG(20:0/15:0/24:1(15Z)) (SMP18896); De Novo Triacylglycerol Biosynthesis TG(20:0/15:0/8:0) (SMP26215); De Novo Triacylglycerol Biosynthesis TG(20:0/15:0/a-13:0) (SMP33674); De Novo Triacylglycerol Biosynthesis TG(20:0/15:0/a-15:0) (SMP33675); De Novo Triacylglycerol Biosynthesis TG(20:0/15:0/a-17:0) (SMP33676); De Novo Triacylglycerol Biosynthesis TG(20:0/15:0/a-21:0) (SMP33677); De Novo Triacylglycerol Biosynthesis TG(20:0/15:0/a-25:0) (SMP33678); De Novo Triacylglycerol Biosynthesis TG(20:0/15:0/i-12:0) (SMP33679); De Novo Triacylglycerol Biosynthesis TG(20:0/15:0/i-13:0) (SMP33680); De Novo Triacylglycerol Biosynthesis TG(20:0/15:0/i-14:0) (SMP33681); De Novo Triacylglycerol Biosynthesis TG(20:0/15:0/i-15:0) (SMP33682); De Novo Triacylglycerol Biosynthesis TG(20:0/15:0/i-16:0) (SMP33683); De Novo Triacylglycerol Biosynthesis TG(20:0/15:0/i-17:0) (SMP33684); De Novo Triacylglycerol Biosynthesis TG(20:0/15:0/i-18:0) (SMP33685); De Novo Triacylglycerol Biosynthesis TG(20:0/15:0/i-19:0) (SMP33686); De Novo Triacylglycerol Biosynthesis TG(20:0/15:0/i-20:0) (SMP33687); De Novo Triacylglycerol Biosynthesis TG(20:0/15:0/i-21:0) (SMP33688); De Novo Triacylglycerol Biosynthesis TG(20:0/15:0/i-22:0) (SMP33689); De Novo Triacylglycerol Biosynthesis TG(20:0/15:0/i-24:0) (SMP33690)